One subsystem of Model Exported from COBRA Toolbox (emilpaulitz/PCM), a genome-scale metabolic model of an organism or community that the file does not name: 5926 reactions and 125 genes (part 217 of 225).

5722. photosystem II, EC 1.10.3.9
   2 H2O, water [chloroplast] + 4 H+, proton [chloroplast] + 4 Photon [chloroplast] + 2 Plastoquinone-9 [chloroplast] + 0.00847227 prot_G00024 [chloroplast] + 0.00585607 prot_G00137 [chloroplast] + 0.00852701 prot_G00232 [chloroplast] + 0.0043989 prot_G00284 [chloroplast] + 0.00411388 prot_G00503 [chloroplast] + 0.00354605 prot_G00579 [chloroplast] + 0.00334461 prot_G00816 [chloroplast] + 0.00721216 prot_G01079 [chloroplast] + 0.0106338 prot_G01365 [chloroplast] + 0.0106965 prot_G01588 [chloroplast] + 0.0170967 prot_G01601 [chloroplast] + 0.0033811 prot_G01740 [chloroplast] + 0.014829 prot_G01779 [chloroplast] + 0.0144323 prot_P56761 [chloroplast] + 0.00342562 prot_P56779 [chloroplast] + 0.00150243 prot_P56781 [chloroplast] + 0.0025454 prot_P56782 [chloroplast] + 0.00239724 prot_P56790 [chloroplast] + 0.00163125 prot_P60129 [chloroplast] + 0.00139477 prot_P61839 [chloroplast] + 0.00161446 prot_P62095 [chloroplast] + 0.00152104 prot_P62100 [chloroplast] + 0.00138054 prot_P62109 [chloroplast] + 0.00172321 prot_P62113 [chloroplast] -> O2, oxygen [chloroplast] + 4 H+, proton [thylakoidLumen] + 2 Plastoquinol-9 [chloroplast]
   Genes: ATTanz_1_CG10360 and ATTanz_1_CG10430 and ATTanz_1_CG11030 and ATTanz_1_CG11160 and ATTanz_1_1G15490 and ATTanz_1_1G42390 and ATTanz_1_1G59910 and ATTanz_1_1G70640 and ATTanz_1_2G14190 and ATTanz_1_2G29960 and ATTanz_1_3G30260 and ATTanz_1_4G28350 and ATTanz_1_5G66040 and AtCg00070 and AtCg00080 and AtCg00220 and AtCg00270 and AtCg00300 and AtCg00550 and AtCg00560 and AtCg00570 and AtCg00580 and AtCg00690 and AtCg00700
   KEGG R09503; MetaNetX MNXR112923

5723. photosystem II, EC 1.10.3.9
   2 H2O, water [chloroplast] + 4 H+, proton [chloroplast] + 4 Photon [chloroplast] + 2 Plastoquinone-9 [chloroplast] + 0.00847227 prot_G00024 [chloroplast] + 0.00585607 prot_G00137 [chloroplast] + 0.00852701 prot_G00232 [chloroplast] + 0.0043989 prot_G00284 [chloroplast] + 0.00411388 prot_G00503 [chloroplast] + 0.00354605 prot_G00579 [chloroplast] + 0.00334461 prot_G00816 [chloroplast] + 0.00721216 prot_G01079 [chloroplast] + 0.0106338 prot_G01365 [chloroplast] + 0.0033811 prot_G01568 [chloroplast] + 0.0106965 prot_G01588 [chloroplast] + 0.0170967 prot_G01673 [chloroplast] + 0.014829 prot_G01779 [chloroplast] + 0.0144323 prot_P56761 [chloroplast] + 0.00342562 prot_P56779 [chloroplast] + 0.00150243 prot_P56781 [chloroplast] + 0.0025454 prot_P56782 [chloroplast] + 0.00239724 prot_P56790 [chloroplast] + 0.00163125 prot_P60129 [chloroplast] + 0.00139477 prot_P61839 [chloroplast] + 0.00161446 prot_P62095 [chloroplast] + 0.00152104 prot_P62100 [chloroplast] + 0.00138054 prot_P62109 [chloroplast] + 0.00172321 prot_P62113 [chloroplast] -> O2, oxygen [chloroplast] + 4 H+, proton [thylakoidLumen] + 2 Plastoquinol-9 [chloroplast]
   Genes: ATTanz_1_CG10360 and ATTanz_1_CG10430 and ATTanz_1_CG10940 and ATTanz_1_CG11250 and ATTanz_1_1G15490 and ATTanz_1_1G42390 and ATTanz_1_1G59910 and ATTanz_1_1G70640 and ATTanz_1_2G14190 and ATTanz_1_2G29960 and ATTanz_1_3G30260 and ATTanz_1_4G28350 and ATTanz_1_5G66040 and AtCg00070 and AtCg00080 and AtCg00220 and AtCg00270 and AtCg00300 and AtCg00550 and AtCg00560 and AtCg00570 and AtCg00580 and AtCg00690 and AtCg00700
   KEGG R09503; MetaNetX MNXR112923

5724. photosystem II, EC 1.10.3.9
   2 H2O, water [chloroplast] + 4 H+, proton [chloroplast] + 4 Photon [chloroplast] + 2 Plastoquinone-9 [chloroplast] + 0.00847227 prot_G00024 [chloroplast] + 0.00585607 prot_G00137 [chloroplast] + 0.00852701 prot_G00232 [chloroplast] + 0.0043989 prot_G00284 [chloroplast] + 0.00411388 prot_G00503 [chloroplast] + 0.00354605 prot_G00579 [chloroplast] + 0.00334461 prot_G00816 [chloroplast] + 0.00721216 prot_G01079 [chloroplast] + 0.0106338 prot_G01365 [chloroplast] + 0.0106965 prot_G01588 [chloroplast] + 0.0170967 prot_G01639 [chloroplast] + 0.0033811 prot_G01664 [chloroplast] + 0.014829 prot_G01779 [chloroplast] + 0.0144323 prot_P56761 [chloroplast] + 0.00342562 prot_P56779 [chloroplast] + 0.00150243 prot_P56781 [chloroplast] + 0.0025454 prot_P56782 [chloroplast] + 0.00239724 prot_P56790 [chloroplast] + 0.00163125 prot_P60129 [chloroplast] + 0.00139477 prot_P61839 [chloroplast] + 0.00161446 prot_P62095 [chloroplast] + 0.00152104 prot_P62100 [chloroplast] + 0.00138054 prot_P62109 [chloroplast] + 0.00172321 prot_P62113 [chloroplast] -> O2, oxygen [chloroplast] + 4 H+, proton [thylakoidLumen] + 2 Plastoquinol-9 [chloroplast]
   Genes: ATTanz_1_CG10360 and ATTanz_1_CG10430 and ATTanz_1_CG10930 and ATTanz_1_CG11260 and ATTanz_1_1G15490 and ATTanz_1_1G42390 and ATTanz_1_1G59910 and ATTanz_1_1G70640 and ATTanz_1_2G14190 and ATTanz_1_2G29960 and ATTanz_1_3G30260 and ATTanz_1_4G28350 and ATTanz_1_5G66040 and AtCg00070 and AtCg00080 and AtCg00220 and AtCg00270 and AtCg00300 and AtCg00550 and AtCg00560 and AtCg00570 and AtCg00580 and AtCg00690 and AtCg00700
   KEGG R09503; MetaNetX MNXR112923

5725. photosystem II, EC 1.10.3.9
   2 H2O, water [chloroplast] + 4 H+, proton [chloroplast] + 4 Photon [chloroplast] + 2 Plastoquinone-9 [chloroplast] + 0.00847227 prot_G00024 [chloroplast] + 0.00585607 prot_G00137 [chloroplast] + 0.00852701 prot_G00232 [chloroplast] + 0.0043989 prot_G00284 [chloroplast] + 0.00411388 prot_G00503 [chloroplast] + 0.00354605 prot_G00579 [chloroplast] + 0.00334461 prot_G00816 [chloroplast] + 0.00721216 prot_G01079 [chloroplast] + 0.0106338 prot_G01365 [chloroplast] + 0.0162694 prot_G01576 [chloroplast] + 0.0106965 prot_G01588 [chloroplast] + 0.0033811 prot_G01722 [chloroplast] + 0.014829 prot_G01779 [chloroplast] + 0.0144323 prot_P56761 [chloroplast] + 0.00342562 prot_P56779 [chloroplast] + 0.00150243 prot_P56781 [chloroplast] + 0.0025454 prot_P56782 [chloroplast] + 0.00239724 prot_P56790 [chloroplast] + 0.00163125 prot_P60129 [chloroplast] + 0.00139477 prot_P61839 [chloroplast] + 0.00161446 prot_P62095 [chloroplast] + 0.00152104 prot_P62100 [chloroplast] + 0.00138054 prot_P62109 [chloroplast] + 0.00172321 prot_P62113 [chloroplast] -> O2, oxygen [chloroplast] + 4 H+, proton [thylakoidLumen] + 2 Plastoquinol-9 [chloroplast]
   Genes: ATTanz_1_CG10360 and ATTanz_1_CG10430 and ATTanz_1_CG10730 and ATTanz_1_CG11460 and ATTanz_1_1G15490 and ATTanz_1_1G42390 and ATTanz_1_1G59910 and ATTanz_1_1G70640 and ATTanz_1_2G14190 and ATTanz_1_2G29960 and ATTanz_1_3G30260 and ATTanz_1_4G28350 and ATTanz_1_5G66040 and AtCg00070 and AtCg00080 and AtCg00220 and AtCg00270 and AtCg00300 and AtCg00550 and AtCg00560 and AtCg00570 and AtCg00580 and AtCg00690 and AtCg00700
   KEGG R09503; MetaNetX MNXR112923

5726. photosystem II, EC 1.10.3.9
   2 H2O, water [chloroplast] + 4 H+, proton [chloroplast] + 4 Photon [chloroplast] + 2 Plastoquinone-9 [chloroplast] + 0.00847227 prot_G00024 [chloroplast] + 0.00585607 prot_G00137 [chloroplast] + 0.00852701 prot_G00232 [chloroplast] + 0.0043989 prot_G00284 [chloroplast] + 0.00411388 prot_G00503 [chloroplast] + 0.00354605 prot_G00579 [chloroplast] + 0.00334461 prot_G00816 [chloroplast] + 0.00721216 prot_G01079 [chloroplast] + 0.0106338 prot_G01365 [chloroplast] + 0.0033811 prot_G01568 [chloroplast] + 0.0118793 prot_G01589 [chloroplast] + 0.0266649 prot_G01696 [chloroplast] + 0.0170967 prot_G01717 [chloroplast] + 0.0144323 prot_P56761 [chloroplast] + 0.00342562 prot_P56779 [chloroplast] + 0.00150243 prot_P56781 [chloroplast] + 0.0025454 prot_P56782 [chloroplast] + 0.00239724 prot_P56790 [chloroplast] + 0.00163125 prot_P60129 [chloroplast] + 0.00139477 prot_P61839 [chloroplast] + 0.00161446 prot_P62095 [chloroplast] + 0.00152104 prot_P62100 [chloroplast] + 0.00138054 prot_P62109 [chloroplast] + 0.00172321 prot_P62113 [chloroplast] -> O2, oxygen [chloroplast] + 4 H+, proton [thylakoidLumen] + 2 Plastoquinol-9 [chloroplast]
   Genes: ATTanz_1_CG10300 and ATTanz_1_CG10590 and ATTanz_1_CG10940 and ATTanz_1_CG11150 and ATTanz_1_1G15490 and ATTanz_1_1G42390 and ATTanz_1_1G59910 and ATTanz_1_1G70640 and ATTanz_1_2G14190 and ATTanz_1_2G29960 and ATTanz_1_3G30260 and ATTanz_1_4G28350 and ATTanz_1_5G66040 and AtCg00070 and AtCg00080 and AtCg00220 and AtCg00270 and AtCg00300 and AtCg00550 and AtCg00560 and AtCg00570 and AtCg00580 and AtCg00690 and AtCg00700
   KEGG R09503; MetaNetX MNXR112923

5727. photosystem II, EC 1.10.3.9
   2 H2O, water [chloroplast] + 4 H+, proton [chloroplast] + 4 Photon [chloroplast] + 2 Plastoquinone-9 [chloroplast] + 0.00847227 prot_G00024 [chloroplast] + 0.00585607 prot_G00137 [chloroplast] + 0.00852701 prot_G00232 [chloroplast] + 0.0043989 prot_G00284 [chloroplast] + 0.00411388 prot_G00503 [chloroplast] + 0.00354605 prot_G00579 [chloroplast] + 0.00334461 prot_G00816 [chloroplast] + 0.00721216 prot_G01079 [chloroplast] + 0.0106338 prot_G01365 [chloroplast] + 0.0118793 prot_G01589 [chloroplast] + 0.0170967 prot_G01639 [chloroplast] + 0.0266649 prot_G01696 [chloroplast] + 0.0033811 prot_G01740 [chloroplast] + 0.0144323 prot_P56761 [chloroplast] + 0.00342562 prot_P56779 [chloroplast] + 0.00150243 prot_P56781 [chloroplast] + 0.0025454 prot_P56782 [chloroplast] + 0.00239724 prot_P56790 [chloroplast] + 0.00163125 prot_P60129 [chloroplast] + 0.00139477 prot_P61839 [chloroplast] + 0.00161446 prot_P62095 [chloroplast] + 0.00152104 prot_P62100 [chloroplast] + 0.00138054 prot_P62109 [chloroplast] + 0.00172321 prot_P62113 [chloroplast] -> O2, oxygen [chloroplast] + 4 H+, proton [thylakoidLumen] + 2 Plastoquinol-9 [chloroplast]
   Genes: ATTanz_1_CG10300 and ATTanz_1_CG10590 and ATTanz_1_CG10930 and ATTanz_1_CG11160 and ATTanz_1_1G15490 and ATTanz_1_1G42390 and ATTanz_1_1G59910 and ATTanz_1_1G70640 and ATTanz_1_2G14190 and ATTanz_1_2G29960 and ATTanz_1_3G30260 and ATTanz_1_4G28350 and ATTanz_1_5G66040 and AtCg00070 and AtCg00080 and AtCg00220 and AtCg00270 and AtCg00300 and AtCg00550 and AtCg00560 and AtCg00570 and AtCg00580 and AtCg00690 and AtCg00700
   KEGG R09503; MetaNetX MNXR112923

5728. photosystem II, EC 1.10.3.9
   2 H2O, water [chloroplast] + 4 H+, proton [chloroplast] + 4 Photon [chloroplast] + 2 Plastoquinone-9 [chloroplast] + 0.00847227 prot_G00024 [chloroplast] + 0.00585607 prot_G00137 [chloroplast] + 0.00852701 prot_G00232 [chloroplast] + 0.0043989 prot_G00284 [chloroplast] + 0.00411388 prot_G00503 [chloroplast] + 0.00354605 prot_G00579 [chloroplast] + 0.00334461 prot_G00816 [chloroplast] + 0.00721216 prot_G01079 [chloroplast] + 0.0106338 prot_G01365 [chloroplast] + 0.0033811 prot_G01568 [chloroplast] + 0.0266649 prot_G01696 [chloroplast] + 0.0170967 prot_G01731 [chloroplast] + 0.0118793 prot_G01761 [chloroplast] + 0.0144323 prot_P56761 [chloroplast] + 0.00342562 prot_P56779 [chloroplast] + 0.00150243 prot_P56781 [chloroplast] + 0.0025454 prot_P56782 [chloroplast] + 0.00239724 prot_P56790 [chloroplast] + 0.00163125 prot_P60129 [chloroplast] + 0.00139477 prot_P61839 [chloroplast] + 0.00161446 prot_P62095 [chloroplast] + 0.00152104 prot_P62100 [chloroplast] + 0.00138054 prot_P62109 [chloroplast] + 0.00172321 prot_P62113 [chloroplast] -> O2, oxygen [chloroplast] + 4 H+, proton [thylakoidLumen] + 2 Plastoquinol-9 [chloroplast]
   Genes: ATTanz_1_CG10590 and ATTanz_1_CG10940 and ATTanz_1_CG11450 and ATTanz_1_CG12230 and ATTanz_1_1G15490 and ATTanz_1_1G42390 and ATTanz_1_1G59910 and ATTanz_1_1G70640 and ATTanz_1_2G14190 and ATTanz_1_2G29960 and ATTanz_1_3G30260 and ATTanz_1_4G28350 and ATTanz_1_5G66040 and AtCg00070 and AtCg00080 and AtCg00220 and AtCg00270 and AtCg00300 and AtCg00550 and AtCg00560 and AtCg00570 and AtCg00580 and AtCg00690 and AtCg00700
   KEGG R09503; MetaNetX MNXR112923

5729. photosystem II, EC 1.10.3.9
   2 H2O, water [chloroplast] + 4 H+, proton [chloroplast] + 4 Photon [chloroplast] + 2 Plastoquinone-9 [chloroplast] + 0.00847227 prot_G00024 [chloroplast] + 0.00585607 prot_G00137 [chloroplast] + 0.00852701 prot_G00232 [chloroplast] + 0.0043989 prot_G00284 [chloroplast] + 0.00411388 prot_G00503 [chloroplast] + 0.00354605 prot_G00579 [chloroplast] + 0.00334461 prot_G00816 [chloroplast] + 0.00721216 prot_G01079 [chloroplast] + 0.0106338 prot_G01365 [chloroplast] + 0.0162694 prot_G01576 [chloroplast] + 0.0118793 prot_G01589 [chloroplast] + 0.0266649 prot_G01696 [chloroplast] + 0.0033811 prot_G01765 [chloroplast] + 0.0144323 prot_P56761 [chloroplast] + 0.00342562 prot_P56779 [chloroplast] + 0.00150243 prot_P56781 [chloroplast] + 0.0025454 prot_P56782 [chloroplast] + 0.00239724 prot_P56790 [chloroplast] + 0.00163125 prot_P60129 [chloroplast] + 0.00139477 prot_P61839 [chloroplast] + 0.00161446 prot_P62095 [chloroplast] + 0.00152104 prot_P62100 [chloroplast] + 0.00138054 prot_P62109 [chloroplast] + 0.00172321 prot_P62113 [chloroplast] -> O2, oxygen [chloroplast] + 4 H+, proton [thylakoidLumen] + 2 Plastoquinol-9 [chloroplast]
   Genes: ATTanz_1_CG10300 and ATTanz_1_CG10590 and ATTanz_1_CG10730 and ATTanz_1_CG11360 and ATTanz_1_1G15490 and ATTanz_1_1G42390 and ATTanz_1_1G59910 and ATTanz_1_1G70640 and ATTanz_1_2G14190 and ATTanz_1_2G29960 and ATTanz_1_3G30260 and ATTanz_1_4G28350 and ATTanz_1_5G66040 and AtCg00070 and AtCg00080 and AtCg00220 and AtCg00270 and AtCg00300 and AtCg00550 and AtCg00560 and AtCg00570 and AtCg00580 and AtCg00690 and AtCg00700
   KEGG R09503; MetaNetX MNXR112923

5730. photosystem II, EC 1.10.3.9
   2 H2O, water [chloroplast] + 4 H+, proton [chloroplast] + 4 Photon [chloroplast] + 2 Plastoquinone-9 [chloroplast] + 0.00847227 prot_G00024 [chloroplast] + 0.00585607 prot_G00137 [chloroplast] + 0.00852701 prot_G00232 [chloroplast] + 0.0043989 prot_G00284 [chloroplast] + 0.00411388 prot_G00503 [chloroplast] + 0.00354605 prot_G00579 [chloroplast] + 0.00334461 prot_G00816 [chloroplast] + 0.00721216 prot_G01079 [chloroplast] + 0.0106338 prot_G01365 [chloroplast] + 0.0266649 prot_G01619 [chloroplast] + 0.0033811 prot_G01636 [chloroplast] + 0.0170967 prot_G01673 [chloroplast] + 0.0118793 prot_G01706 [chloroplast] + 0.0144323 prot_P56761 [chloroplast] + 0.00342562 prot_P56779 [chloroplast] + 0.00150243 prot_P56781 [chloroplast] + 0.0025454 prot_P56782 [chloroplast] + 0.00239724 prot_P56790 [chloroplast] + 0.00163125 prot_P60129 [chloroplast] + 0.00139477 prot_P61839 [chloroplast] + 0.00161446 prot_P62095 [chloroplast] + 0.00152104 prot_P62100 [chloroplast] + 0.00138054 prot_P62109 [chloroplast] + 0.00172321 prot_P62113 [chloroplast] -> O2, oxygen [chloroplast] + 4 H+, proton [thylakoidLumen] + 2 Plastoquinol-9 [chloroplast]
   Genes: ATTanz_1_CG10190 and ATTanz_1_CG10500 and ATTanz_1_CG11040 and ATTanz_1_CG11250 and ATTanz_1_1G15490 and ATTanz_1_1G42390 and ATTanz_1_1G59910 and ATTanz_1_1G70640 and ATTanz_1_2G14190 and ATTanz_1_2G29960 and ATTanz_1_3G30260 and ATTanz_1_4G28350 and ATTanz_1_5G66040 and AtCg00070 and AtCg00080 and AtCg00220 and AtCg00270 and AtCg00300 and AtCg00550 and AtCg00560 and AtCg00570 and AtCg00580 and AtCg00690 and AtCg00700
   KEGG R09503; MetaNetX MNXR112923

5731. photosystem II, EC 1.10.3.9
   2 H2O, water [chloroplast] + 4 H+, proton [chloroplast] + 4 Photon [chloroplast] + 2 Plastoquinone-9 [chloroplast] + 0.00847227 prot_G00024 [chloroplast] + 0.00585607 prot_G00137 [chloroplast] + 0.00852701 prot_G00232 [chloroplast] + 0.0043989 prot_G00284 [chloroplast] + 0.00411388 prot_G00503 [chloroplast] + 0.00354605 prot_G00579 [chloroplast] + 0.00334461 prot_G00816 [chloroplast] + 0.00721216 prot_G01079 [chloroplast] + 0.0106338 prot_G01365 [chloroplast] + 0.0170967 prot_G01601 [chloroplast] + 0.0266649 prot_G01619 [chloroplast] + 0.0033811 prot_G01664 [chloroplast] + 0.0118793 prot_G01706 [chloroplast] + 0.0144323 prot_P56761 [chloroplast] + 0.00342562 prot_P56779 [chloroplast] + 0.00150243 prot_P56781 [chloroplast] + 0.0025454 prot_P56782 [chloroplast] + 0.00239724 prot_P56790 [chloroplast] + 0.00163125 prot_P60129 [chloroplast] + 0.00139477 prot_P61839 [chloroplast] + 0.00161446 prot_P62095 [chloroplast] + 0.00152104 prot_P62100 [chloroplast] + 0.00138054 prot_P62109 [chloroplast] + 0.00172321 prot_P62113 [chloroplast] -> O2, oxygen [chloroplast] + 4 H+, proton [thylakoidLumen] + 2 Plastoquinol-9 [chloroplast]
   Genes: ATTanz_1_CG10190 and ATTanz_1_CG10500 and ATTanz_1_CG11030 and ATTanz_1_CG11260 and ATTanz_1_1G15490 and ATTanz_1_1G42390 and ATTanz_1_1G59910 and ATTanz_1_1G70640 and ATTanz_1_2G14190 and ATTanz_1_2G29960 and ATTanz_1_3G30260 and ATTanz_1_4G28350 and ATTanz_1_5G66040 and AtCg00070 and AtCg00080 and AtCg00220 and AtCg00270 and AtCg00300 and AtCg00550 and AtCg00560 and AtCg00570 and AtCg00580 and AtCg00690 and AtCg00700
   KEGG R09503; MetaNetX MNXR112923

5732. photosystem II, EC 1.10.3.9
   2 H2O, water [chloroplast] + 4 H+, proton [chloroplast] + 4 Photon [chloroplast] + 2 Plastoquinone-9 [chloroplast] + 0.00847227 prot_G00024 [chloroplast] + 0.00585607 prot_G00137 [chloroplast] + 0.00852701 prot_G00232 [chloroplast] + 0.0043989 prot_G00284 [chloroplast] + 0.00411388 prot_G00503 [chloroplast] + 0.00354605 prot_G00579 [chloroplast] + 0.00334461 prot_G00816 [chloroplast] + 0.00721216 prot_G01079 [chloroplast] + 0.0106338 prot_G01365 [chloroplast] + 0.0033811 prot_G01568 [chloroplast] + 0.0266649 prot_G01619 [chloroplast] + 0.0118793 prot_G01706 [chloroplast] + 0.0167511 prot_G01767 [chloroplast] + 0.0144323 prot_P56761 [chloroplast] + 0.00342562 prot_P56779 [chloroplast] + 0.00150243 prot_P56781 [chloroplast] + 0.0025454 prot_P56782 [chloroplast] + 0.00239724 prot_P56790 [chloroplast] + 0.00163125 prot_P60129 [chloroplast] + 0.00139477 prot_P61839 [chloroplast] + 0.00161446 prot_P62095 [chloroplast] + 0.00152104 prot_P62100 [chloroplast] + 0.00138054 prot_P62109 [chloroplast] + 0.00172321 prot_P62113 [chloroplast] -> O2, oxygen [chloroplast] + 4 H+, proton [thylakoidLumen] + 2 Plastoquinol-9 [chloroplast]
   Genes: ATTanz_1_CG10190 and ATTanz_1_CG10500 and ATTanz_1_CG10940 and ATTanz_1_CG11350 and ATTanz_1_1G15490 and ATTanz_1_1G42390 and ATTanz_1_1G59910 and ATTanz_1_1G70640 and ATTanz_1_2G14190 and ATTanz_1_2G29960 and ATTanz_1_3G30260 and ATTanz_1_4G28350 and ATTanz_1_5G66040 and AtCg00070 and AtCg00080 and AtCg00220 and AtCg00270 and AtCg00300 and AtCg00550 and AtCg00560 and AtCg00570 and AtCg00580 and AtCg00690 and AtCg00700
   KEGG R09503; MetaNetX MNXR112923

5733. photosystem II, EC 1.10.3.9
   2 H2O, water [chloroplast] + 4 H+, proton [chloroplast] + 4 Photon [chloroplast] + 2 Plastoquinone-9 [chloroplast] + 0.00847227 prot_G00024 [chloroplast] + 0.00585607 prot_G00137 [chloroplast] + 0.00852701 prot_G00232 [chloroplast] + 0.0043989 prot_G00284 [chloroplast] + 0.00411388 prot_G00503 [chloroplast] + 0.00354605 prot_G00579 [chloroplast] + 0.00334461 prot_G00816 [chloroplast] + 0.00721216 prot_G01079 [chloroplast] + 0.0106338 prot_G01365 [chloroplast] + 0.0266649 prot_G01619 [chloroplast] + 0.0170967 prot_G01639 [chloroplast] + 0.0118793 prot_G01706 [chloroplast] + 0.0033811 prot_G01765 [chloroplast] + 0.0144323 prot_P56761 [chloroplast] + 0.00342562 prot_P56779 [chloroplast] + 0.00150243 prot_P56781 [chloroplast] + 0.0025454 prot_P56782 [chloroplast] + 0.00239724 prot_P56790 [chloroplast] + 0.00163125 prot_P60129 [chloroplast] + 0.00139477 prot_P61839 [chloroplast] + 0.00161446 prot_P62095 [chloroplast] + 0.00152104 prot_P62100 [chloroplast] + 0.00138054 prot_P62109 [chloroplast] + 0.00172321 prot_P62113 [chloroplast] -> O2, oxygen [chloroplast] + 4 H+, proton [thylakoidLumen] + 2 Plastoquinol-9 [chloroplast]
   Genes: ATTanz_1_CG10190 and ATTanz_1_CG10500 and ATTanz_1_CG10930 and ATTanz_1_CG11360 and ATTanz_1_1G15490 and ATTanz_1_1G42390 and ATTanz_1_1G59910 and ATTanz_1_1G70640 and ATTanz_1_2G14190 and ATTanz_1_2G29960 and ATTanz_1_3G30260 and ATTanz_1_4G28350 and ATTanz_1_5G66040 and AtCg00070 and AtCg00080 and AtCg00220 and AtCg00270 and AtCg00300 and AtCg00550 and AtCg00560 and AtCg00570 and AtCg00580 and AtCg00690 and AtCg00700
   KEGG R09503; MetaNetX MNXR112923

5734. photosystem II, EC 1.10.3.9
   2 H2O, water [chloroplast] + 4 H+, proton [chloroplast] + 4 Photon [chloroplast] + 2 Plastoquinone-9 [chloroplast] + 0.00847227 prot_G00024 [chloroplast] + 0.00585607 prot_G00137 [chloroplast] + 0.00852701 prot_G00232 [chloroplast] + 0.0043989 prot_G00284 [chloroplast] + 0.00411388 prot_G00503 [chloroplast] + 0.00354605 prot_G00579 [chloroplast] + 0.00334461 prot_G00816 [chloroplast] + 0.00721216 prot_G01079 [chloroplast] + 0.0106338 prot_G01365 [chloroplast] + 0.0033811 prot_G01664 [chloroplast] + 0.0170967 prot_G01673 [chloroplast] + 0.0118793 prot_G01726 [chloroplast] + 0.014829 prot_G01779 [chloroplast] + 0.0144323 prot_P56761 [chloroplast] + 0.00342562 prot_P56779 [chloroplast] + 0.00150243 prot_P56781 [chloroplast] + 0.0025454 prot_P56782 [chloroplast] + 0.00239724 prot_P56790 [chloroplast] + 0.00163125 prot_P60129 [chloroplast] + 0.00139477 prot_P61839 [chloroplast] + 0.00161446 prot_P62095 [chloroplast] + 0.00152104 prot_P62100 [chloroplast] + 0.00138054 prot_P62109 [chloroplast] + 0.00172321 prot_P62113 [chloroplast] -> O2, oxygen [chloroplast] + 4 H+, proton [thylakoidLumen] + 2 Plastoquinol-9 [chloroplast]
   Genes: ATTanz_1_CG10040 and ATTanz_1_CG10430 and ATTanz_1_CG11250 and ATTanz_1_CG11260 and ATTanz_1_1G15490 and ATTanz_1_1G42390 and ATTanz_1_1G59910 and ATTanz_1_1G70640 and ATTanz_1_2G14190 and ATTanz_1_2G29960 and ATTanz_1_3G30260 and ATTanz_1_4G28350 and ATTanz_1_5G66040 and AtCg00070 and AtCg00080 and AtCg00220 and AtCg00270 and AtCg00300 and AtCg00550 and AtCg00560 and AtCg00570 and AtCg00580 and AtCg00690 and AtCg00700
   KEGG R09503; MetaNetX MNXR112923

5735. photosystem II, EC 1.10.3.9
   2 H2O, water [chloroplast] + 4 H+, proton [chloroplast] + 4 Photon [chloroplast] + 2 Plastoquinone-9 [chloroplast] + 0.00847227 prot_G00024 [chloroplast] + 0.00585607 prot_G00137 [chloroplast] + 0.00852701 prot_G00232 [chloroplast] + 0.0043989 prot_G00284 [chloroplast] + 0.00411388 prot_G00503 [chloroplast] + 0.00354605 prot_G00579 [chloroplast] + 0.00334461 prot_G00816 [chloroplast] + 0.00721216 prot_G01079 [chloroplast] + 0.0106338 prot_G01365 [chloroplast] + 0.0118793 prot_G01726 [chloroplast] + 0.0033811 prot_G01740 [chloroplast] + 0.0167511 prot_G01767 [chloroplast] + 0.014829 prot_G01779 [chloroplast] + 0.0144323 prot_P56761 [chloroplast] + 0.00342562 prot_P56779 [chloroplast] + 0.00150243 prot_P56781 [chloroplast] + 0.0025454 prot_P56782 [chloroplast] + 0.00239724 prot_P56790 [chloroplast] + 0.00163125 prot_P60129 [chloroplast] + 0.00139477 prot_P61839 [chloroplast] + 0.00161446 prot_P62095 [chloroplast] + 0.00152104 prot_P62100 [chloroplast] + 0.00138054 prot_P62109 [chloroplast] + 0.00172321 prot_P62113 [chloroplast] -> O2, oxygen [chloroplast] + 4 H+, proton [thylakoidLumen] + 2 Plastoquinol-9 [chloroplast]
   Genes: ATTanz_1_CG10040 and ATTanz_1_CG10430 and ATTanz_1_CG11160 and ATTanz_1_CG11350 and ATTanz_1_1G15490 and ATTanz_1_1G42390 and ATTanz_1_1G59910 and ATTanz_1_1G70640 and ATTanz_1_2G14190 and ATTanz_1_2G29960 and ATTanz_1_3G30260 and ATTanz_1_4G28350 and ATTanz_1_5G66040 and AtCg00070 and AtCg00080 and AtCg00220 and AtCg00270 and AtCg00300 and AtCg00550 and AtCg00560 and AtCg00570 and AtCg00580 and AtCg00690 and AtCg00700
   KEGG R09503; MetaNetX MNXR112923

5736. photosystem II, EC 1.10.3.9
   2 H2O, water [chloroplast] + 4 H+, proton [chloroplast] + 4 Photon [chloroplast] + 2 Plastoquinone-9 [chloroplast] + 0.00847227 prot_G00024 [chloroplast] + 0.00585607 prot_G00137 [chloroplast] + 0.00852701 prot_G00232 [chloroplast] + 0.0043989 prot_G00284 [chloroplast] + 0.00411388 prot_G00503 [chloroplast] + 0.00354605 prot_G00579 [chloroplast] + 0.00334461 prot_G00816 [chloroplast] + 0.00721216 prot_G01079 [chloroplast] + 0.0106338 prot_G01365 [chloroplast] + 0.0170967 prot_G01717 [chloroplast] + 0.0118793 prot_G01726 [chloroplast] + 0.0033811 prot_G01765 [chloroplast] + 0.014829 prot_G01779 [chloroplast] + 0.0144323 prot_P56761 [chloroplast] + 0.00342562 prot_P56779 [chloroplast] + 0.00150243 prot_P56781 [chloroplast] + 0.0025454 prot_P56782 [chloroplast] + 0.00239724 prot_P56790 [chloroplast] + 0.00163125 prot_P60129 [chloroplast] + 0.00139477 prot_P61839 [chloroplast] + 0.00161446 prot_P62095 [chloroplast] + 0.00152104 prot_P62100 [chloroplast] + 0.00138054 prot_P62109 [chloroplast] + 0.00172321 prot_P62113 [chloroplast] -> O2, oxygen [chloroplast] + 4 H+, proton [thylakoidLumen] + 2 Plastoquinol-9 [chloroplast]
   Genes: ATTanz_1_CG10040 and ATTanz_1_CG10430 and ATTanz_1_CG11150 and ATTanz_1_CG11360 and ATTanz_1_1G15490 and ATTanz_1_1G42390 and ATTanz_1_1G59910 and ATTanz_1_1G70640 and ATTanz_1_2G14190 and ATTanz_1_2G29960 and ATTanz_1_3G30260 and ATTanz_1_4G28350 and ATTanz_1_5G66040 and AtCg00070 and AtCg00080 and AtCg00220 and AtCg00270 and AtCg00300 and AtCg00550 and AtCg00560 and AtCg00570 and AtCg00580 and AtCg00690 and AtCg00700
   KEGG R09503; MetaNetX MNXR112923

5737. photosystem II, EC 1.10.3.9
   2 H2O, water [chloroplast] + 4 H+, proton [chloroplast] + 4 Photon [chloroplast] + 2 Plastoquinone-9 [chloroplast] + 0.00847227 prot_G00024 [chloroplast] + 0.00585607 prot_G00137 [chloroplast] + 0.00852701 prot_G00232 [chloroplast] + 0.0043989 prot_G00284 [chloroplast] + 0.00411388 prot_G00503 [chloroplast] + 0.00354605 prot_G00579 [chloroplast] + 0.00334461 prot_G00816 [chloroplast] + 0.00721216 prot_G01079 [chloroplast] + 0.0106338 prot_G01365 [chloroplast] + 0.0106965 prot_G01588 [chloroplast] + 0.0170967 prot_G01601 [chloroplast] + 0.0033811 prot_G01636 [chloroplast] + 0.0266649 prot_G01698 [chloroplast] + 0.0144323 prot_P56761 [chloroplast] + 0.00342562 prot_P56779 [chloroplast] + 0.00150243 prot_P56781 [chloroplast] + 0.0025454 prot_P56782 [chloroplast] + 0.00239724 prot_P56790 [chloroplast] + 0.00163125 prot_P60129 [chloroplast] + 0.00139477 prot_P61839 [chloroplast] + 0.00161446 prot_P62095 [chloroplast] + 0.00152104 prot_P62100 [chloroplast] + 0.00138054 prot_P62109 [chloroplast] + 0.00172321 prot_P62113 [chloroplast] -> O2, oxygen [chloroplast] + 4 H+, proton [thylakoidLumen] + 2 Plastoquinol-9 [chloroplast]
   Genes: ATTanz_1_CG10360 and ATTanz_1_CG10540 and ATTanz_1_CG11030 and ATTanz_1_CG11040 and ATTanz_1_1G15490 and ATTanz_1_1G42390 and ATTanz_1_1G59910 and ATTanz_1_1G70640 and ATTanz_1_2G14190 and ATTanz_1_2G29960 and ATTanz_1_3G30260 and ATTanz_1_4G28350 and ATTanz_1_5G66040 and AtCg00070 and AtCg00080 and AtCg00220 and AtCg00270 and AtCg00300 and AtCg00550 and AtCg00560 and AtCg00570 and AtCg00580 and AtCg00690 and AtCg00700
   KEGG R09503; MetaNetX MNXR112923

5738. photosystem II, EC 1.10.3.9
   2 H2O, water [chloroplast] + 4 H+, proton [chloroplast] + 4 Photon [chloroplast] + 2 Plastoquinone-9 [chloroplast] + 0.00847227 prot_G00024 [chloroplast] + 0.00585607 prot_G00137 [chloroplast] + 0.00852701 prot_G00232 [chloroplast] + 0.0043989 prot_G00284 [chloroplast] + 0.00411388 prot_G00503 [chloroplast] + 0.00354605 prot_G00579 [chloroplast] + 0.00334461 prot_G00816 [chloroplast] + 0.00721216 prot_G01079 [chloroplast] + 0.0106338 prot_G01365 [chloroplast] + 0.0033811 prot_G01636 [chloroplast] + 0.0266649 prot_G01696 [chloroplast] + 0.0118793 prot_G01706 [chloroplast] + 0.0170967 prot_G01717 [chloroplast] + 0.0144323 prot_P56761 [chloroplast] + 0.00342562 prot_P56779 [chloroplast] + 0.00150243 prot_P56781 [chloroplast] + 0.0025454 prot_P56782 [chloroplast] + 0.00239724 prot_P56790 [chloroplast] + 0.00163125 prot_P60129 [chloroplast] + 0.00139477 prot_P61839 [chloroplast] + 0.00161446 prot_P62095 [chloroplast] + 0.00152104 prot_P62100 [chloroplast] + 0.00138054 prot_P62109 [chloroplast] + 0.00172321 prot_P62113 [chloroplast] -> O2, oxygen [chloroplast] + 4 H+, proton [thylakoidLumen] + 2 Plastoquinol-9 [chloroplast]
   Genes: ATTanz_1_CG10190 and ATTanz_1_CG10590 and ATTanz_1_CG11040 and ATTanz_1_CG11150 and ATTanz_1_1G15490 and ATTanz_1_1G42390 and ATTanz_1_1G59910 and ATTanz_1_1G70640 and ATTanz_1_2G14190 and ATTanz_1_2G29960 and ATTanz_1_3G30260 and ATTanz_1_4G28350 and ATTanz_1_5G66040 and AtCg00070 and AtCg00080 and AtCg00220 and AtCg00270 and AtCg00300 and AtCg00550 and AtCg00560 and AtCg00570 and AtCg00580 and AtCg00690 and AtCg00700
   KEGG R09503; MetaNetX MNXR112923

5739. photosystem II, EC 1.10.3.9
   2 H2O, water [chloroplast] + 4 H+, proton [chloroplast] + 4 Photon [chloroplast] + 2 Plastoquinone-9 [chloroplast] + 0.00847227 prot_G00024 [chloroplast] + 0.00585607 prot_G00137 [chloroplast] + 0.00852701 prot_G00232 [chloroplast] + 0.0043989 prot_G00284 [chloroplast] + 0.00411388 prot_G00503 [chloroplast] + 0.00354605 prot_G00579 [chloroplast] + 0.00334461 prot_G00816 [chloroplast] + 0.00721216 prot_G01079 [chloroplast] + 0.0106338 prot_G01365 [chloroplast] + 0.0170967 prot_G01639 [chloroplast] + 0.0266649 prot_G01696 [chloroplast] + 0.0033811 prot_G01722 [chloroplast] + 0.0118793 prot_G01761 [chloroplast] + 0.0144323 prot_P56761 [chloroplast] + 0.00342562 prot_P56779 [chloroplast] + 0.00150243 prot_P56781 [chloroplast] + 0.0025454 prot_P56782 [chloroplast] + 0.00239724 prot_P56790 [chloroplast] + 0.00163125 prot_P60129 [chloroplast] + 0.00139477 prot_P61839 [chloroplast] + 0.00161446 prot_P62095 [chloroplast] + 0.00152104 prot_P62100 [chloroplast] + 0.00138054 prot_P62109 [chloroplast] + 0.00172321 prot_P62113 [chloroplast] -> O2, oxygen [chloroplast] + 4 H+, proton [thylakoidLumen] + 2 Plastoquinol-9 [chloroplast]
   Genes: ATTanz_1_CG10590 and ATTanz_1_CG10930 and ATTanz_1_CG11460 and ATTanz_1_CG12230 and ATTanz_1_1G15490 and ATTanz_1_1G42390 and ATTanz_1_1G59910 and ATTanz_1_1G70640 and ATTanz_1_2G14190 and ATTanz_1_2G29960 and ATTanz_1_3G30260 and ATTanz_1_4G28350 and ATTanz_1_5G66040 and AtCg00070 and AtCg00080 and AtCg00220 and AtCg00270 and AtCg00300 and AtCg00550 and AtCg00560 and AtCg00570 and AtCg00580 and AtCg00690 and AtCg00700
   KEGG R09503; MetaNetX MNXR112923

5740. photosystem II, EC 1.10.3.9
   2 H2O, water [chloroplast] + 4 H+, proton [chloroplast] + 4 Photon [chloroplast] + 2 Plastoquinone-9 [chloroplast] + 0.00847227 prot_G00024 [chloroplast] + 0.00585607 prot_G00137 [chloroplast] + 0.00852701 prot_G00232 [chloroplast] + 0.0043989 prot_G00284 [chloroplast] + 0.00411388 prot_G00503 [chloroplast] + 0.00354605 prot_G00579 [chloroplast] + 0.00334461 prot_G00816 [chloroplast] + 0.00721216 prot_G01079 [chloroplast] + 0.0106338 prot_G01365 [chloroplast] + 0.0170967 prot_G01601 [chloroplast] + 0.0266649 prot_G01696 [chloroplast] + 0.0118793 prot_G01706 [chloroplast] + 0.0033811 prot_G01740 [chloroplast] + 0.0144323 prot_P56761 [chloroplast] + 0.00342562 prot_P56779 [chloroplast] + 0.00150243 prot_P56781 [chloroplast] + 0.0025454 prot_P56782 [chloroplast] + 0.00239724 prot_P56790 [chloroplast] + 0.00163125 prot_P60129 [chloroplast] + 0.00139477 prot_P61839 [chloroplast] + 0.00161446 prot_P62095 [chloroplast] + 0.00152104 prot_P62100 [chloroplast] + 0.00138054 prot_P62109 [chloroplast] + 0.00172321 prot_P62113 [chloroplast] -> O2, oxygen [chloroplast] + 4 H+, proton [thylakoidLumen] + 2 Plastoquinol-9 [chloroplast]
   Genes: ATTanz_1_CG10190 and ATTanz_1_CG10590 and ATTanz_1_CG11030 and ATTanz_1_CG11160 and ATTanz_1_1G15490 and ATTanz_1_1G42390 and ATTanz_1_1G59910 and ATTanz_1_1G70640 and ATTanz_1_2G14190 and ATTanz_1_2G29960 and ATTanz_1_3G30260 and ATTanz_1_4G28350 and ATTanz_1_5G66040 and AtCg00070 and AtCg00080 and AtCg00220 and AtCg00270 and AtCg00300 and AtCg00550 and AtCg00560 and AtCg00570 and AtCg00580 and AtCg00690 and AtCg00700
   KEGG R09503; MetaNetX MNXR112923

5741. photosystem II, EC 1.10.3.9
   2 H2O, water [chloroplast] + 4 H+, proton [chloroplast] + 4 Photon [chloroplast] + 2 Plastoquinone-9 [chloroplast] + 0.00847227 prot_G00024 [chloroplast] + 0.00585607 prot_G00137 [chloroplast] + 0.00852701 prot_G00232 [chloroplast] + 0.0043989 prot_G00284 [chloroplast] + 0.00411388 prot_G00503 [chloroplast] + 0.00354605 prot_G00579 [chloroplast] + 0.00334461 prot_G00816 [chloroplast] + 0.00721216 prot_G01079 [chloroplast] + 0.0106338 prot_G01365 [chloroplast] + 0.0033811 prot_G01568 [chloroplast] + 0.0170967 prot_G01673 [chloroplast] + 0.0266649 prot_G01696 [chloroplast] + 0.0118793 prot_G01706 [chloroplast] + 0.0144323 prot_P56761 [chloroplast] + 0.00342562 prot_P56779 [chloroplast] + 0.00150243 prot_P56781 [chloroplast] + 0.0025454 prot_P56782 [chloroplast] + 0.00239724 prot_P56790 [chloroplast] + 0.00163125 prot_P60129 [chloroplast] + 0.00139477 prot_P61839 [chloroplast] + 0.00161446 prot_P62095 [chloroplast] + 0.00152104 prot_P62100 [chloroplast] + 0.00138054 prot_P62109 [chloroplast] + 0.00172321 prot_P62113 [chloroplast] -> O2, oxygen [chloroplast] + 4 H+, proton [thylakoidLumen] + 2 Plastoquinol-9 [chloroplast]
   Genes: ATTanz_1_CG10190 and ATTanz_1_CG10590 and ATTanz_1_CG10940 and ATTanz_1_CG11250 and ATTanz_1_1G15490 and ATTanz_1_1G42390 and ATTanz_1_1G59910 and ATTanz_1_1G70640 and ATTanz_1_2G14190 and ATTanz_1_2G29960 and ATTanz_1_3G30260 and ATTanz_1_4G28350 and ATTanz_1_5G66040 and AtCg00070 and AtCg00080 and AtCg00220 and AtCg00270 and AtCg00300 and AtCg00550 and AtCg00560 and AtCg00570 and AtCg00580 and AtCg00690 and AtCg00700
   KEGG R09503; MetaNetX MNXR112923

5742. photosystem II, EC 1.10.3.9
   2 H2O, water [chloroplast] + 4 H+, proton [chloroplast] + 4 Photon [chloroplast] + 2 Plastoquinone-9 [chloroplast] + 0.00847227 prot_G00024 [chloroplast] + 0.00585607 prot_G00137 [chloroplast] + 0.00852701 prot_G00232 [chloroplast] + 0.0043989 prot_G00284 [chloroplast] + 0.00411388 prot_G00503 [chloroplast] + 0.00354605 prot_G00579 [chloroplast] + 0.00334461 prot_G00816 [chloroplast] + 0.00721216 prot_G01079 [chloroplast] + 0.0106338 prot_G01365 [chloroplast] + 0.0170967 prot_G01639 [chloroplast] + 0.0033811 prot_G01664 [chloroplast] + 0.0266649 prot_G01696 [chloroplast] + 0.0118793 prot_G01706 [chloroplast] + 0.0144323 prot_P56761 [chloroplast] + 0.00342562 prot_P56779 [chloroplast] + 0.00150243 prot_P56781 [chloroplast] + 0.0025454 prot_P56782 [chloroplast] + 0.00239724 prot_P56790 [chloroplast] + 0.00163125 prot_P60129 [chloroplast] + 0.00139477 prot_P61839 [chloroplast] + 0.00161446 prot_P62095 [chloroplast] + 0.00152104 prot_P62100 [chloroplast] + 0.00138054 prot_P62109 [chloroplast] + 0.00172321 prot_P62113 [chloroplast] -> O2, oxygen [chloroplast] + 4 H+, proton [thylakoidLumen] + 2 Plastoquinol-9 [chloroplast]
   Genes: ATTanz_1_CG10190 and ATTanz_1_CG10590 and ATTanz_1_CG10930 and ATTanz_1_CG11260 and ATTanz_1_1G15490 and ATTanz_1_1G42390 and ATTanz_1_1G59910 and ATTanz_1_1G70640 and ATTanz_1_2G14190 and ATTanz_1_2G29960 and ATTanz_1_3G30260 and ATTanz_1_4G28350 and ATTanz_1_5G66040 and AtCg00070 and AtCg00080 and AtCg00220 and AtCg00270 and AtCg00300 and AtCg00550 and AtCg00560 and AtCg00570 and AtCg00580 and AtCg00690 and AtCg00700
   KEGG R09503; MetaNetX MNXR112923

5743. photosystem II, EC 1.10.3.9
   2 H2O, water [chloroplast] + 4 H+, proton [chloroplast] + 4 Photon [chloroplast] + 2 Plastoquinone-9 [chloroplast] + 0.00847227 prot_G00024 [chloroplast] + 0.00585607 prot_G00137 [chloroplast] + 0.00852701 prot_G00232 [chloroplast] + 0.0043989 prot_G00284 [chloroplast] + 0.00411388 prot_G00503 [chloroplast] + 0.00354605 prot_G00579 [chloroplast] + 0.00334461 prot_G00816 [chloroplast] + 0.00721216 prot_G01079 [chloroplast] + 0.0106338 prot_G01365 [chloroplast] + 0.0162694 prot_G01576 [chloroplast] + 0.0266649 prot_G01696 [chloroplast] + 0.0118793 prot_G01706 [chloroplast] + 0.0033811 prot_G01722 [chloroplast] + 0.0144323 prot_P56761 [chloroplast] + 0.00342562 prot_P56779 [chloroplast] + 0.00150243 prot_P56781 [chloroplast] + 0.0025454 prot_P56782 [chloroplast] + 0.00239724 prot_P56790 [chloroplast] + 0.00163125 prot_P60129 [chloroplast] + 0.00139477 prot_P61839 [chloroplast] + 0.00161446 prot_P62095 [chloroplast] + 0.00152104 prot_P62100 [chloroplast] + 0.00138054 prot_P62109 [chloroplast] + 0.00172321 prot_P62113 [chloroplast] -> O2, oxygen [chloroplast] + 4 H+, proton [thylakoidLumen] + 2 Plastoquinol-9 [chloroplast]
   Genes: ATTanz_1_CG10190 and ATTanz_1_CG10590 and ATTanz_1_CG10730 and ATTanz_1_CG11460 and ATTanz_1_1G15490 and ATTanz_1_1G42390 and ATTanz_1_1G59910 and ATTanz_1_1G70640 and ATTanz_1_2G14190 and ATTanz_1_2G29960 and ATTanz_1_3G30260 and ATTanz_1_4G28350 and ATTanz_1_5G66040 and AtCg00070 and AtCg00080 and AtCg00220 and AtCg00270 and AtCg00300 and AtCg00550 and AtCg00560 and AtCg00570 and AtCg00580 and AtCg00690 and AtCg00700
   KEGG R09503; MetaNetX MNXR112923

5744. photosystem II, EC 1.10.3.9
   2 H2O, water [chloroplast] + 4 H+, proton [chloroplast] + 4 Photon [chloroplast] + 2 Plastoquinone-9 [chloroplast] + 0.00847227 prot_G00024 [chloroplast] + 0.00585607 prot_G00137 [chloroplast] + 0.00852701 prot_G00232 [chloroplast] + 0.0043989 prot_G00284 [chloroplast] + 0.00411388 prot_G00503 [chloroplast] + 0.00354605 prot_G00579 [chloroplast] + 0.00334461 prot_G00816 [chloroplast] + 0.00721216 prot_G01079 [chloroplast] + 0.0106338 prot_G01365 [chloroplast] + 0.0033811 prot_G01636 [chloroplast] + 0.0266649 prot_G01698 [chloroplast] + 0.0118793 prot_G01726 [chloroplast] + 0.0167511 prot_G01767 [chloroplast] + 0.0144323 prot_P56761 [chloroplast] + 0.00342562 prot_P56779 [chloroplast] + 0.00150243 prot_P56781 [chloroplast] + 0.0025454 prot_P56782 [chloroplast] + 0.00239724 prot_P56790 [chloroplast] + 0.00163125 prot_P60129 [chloroplast] + 0.00139477 prot_P61839 [chloroplast] + 0.00161446 prot_P62095 [chloroplast] + 0.00152104 prot_P62100 [chloroplast] + 0.00138054 prot_P62109 [chloroplast] + 0.00172321 prot_P62113 [chloroplast] -> O2, oxygen [chloroplast] + 4 H+, proton [thylakoidLumen] + 2 Plastoquinol-9 [chloroplast]
   Genes: ATTanz_1_CG10040 and ATTanz_1_CG10540 and ATTanz_1_CG11040 and ATTanz_1_CG11350 and ATTanz_1_1G15490 and ATTanz_1_1G42390 and ATTanz_1_1G59910 and ATTanz_1_1G70640 and ATTanz_1_2G14190 and ATTanz_1_2G29960 and ATTanz_1_3G30260 and ATTanz_1_4G28350 and ATTanz_1_5G66040 and AtCg00070 and AtCg00080 and AtCg00220 and AtCg00270 and AtCg00300 and AtCg00550 and AtCg00560 and AtCg00570 and AtCg00580 and AtCg00690 and AtCg00700
   KEGG R09503; MetaNetX MNXR112923

Subsystem: Lightreactions